A KEGG organism pathway
Organism: Synechococcus sp. WH 8109 (Prokaryotes > Bacteria > Cyanobacteriota > Synechococcus)
The steps and any description are KEGG's general ones. This genome's genes are matched to them by orthology.

Reaction sequence 1
Step 1: Glycerone phosphate <=> D-Glyceraldehyde 3-phosphate. D-Glyceraldehyde 3-phosphate <=> Glycerone phosphate (R01015, EC 5.3.1.1). Catalysed by triosephosphate isomerase (TIM): tpiA (Syncc8109_0858).
Step 2: D-Glyceraldehyde 3-phosphate <=> 3-Phospho-D-glyceroyl phosphate. D-Glyceraldehyde 3-phosphate + Orthophosphate + NAD+ <=> 3-Phospho-D-glyceroyl phosphate + NADH + H+ (R01061, EC 1.2.1.59). Catalysed by glyceraldehyde-3-phosphate dehydrogenase (NAD(P)+) (phosphorylating): gap2 (Syncc8109_0030). Alternatively: D-Glyceraldehyde 3-phosphate + Orthophosphate + NADP+ <=> 3-Phospho-D-glyceroyl phosphate + NADPH + H+ (R01063, EC 1.2.1.59). Catalysed by glyceraldehyde-3-phosphate dehydrogenase (NAD(P)+) (phosphorylating): gap2.
Step 3: 3-Phospho-D-glyceroyl phosphate <=> 3-Phospho-D-glycerate. ATP + 3-Phospho-D-glycerate <=> ADP + 3-Phospho-D-glyceroyl phosphate (R01512, EC 2.7.2.3). Catalysed by phosphoglycerate kinase: pgk (Syncc8109_2568).
Step 4: 3-Phospho-D-glycerate <=> 2-Phospho-D-glycerate. 2-Phospho-D-glycerate <=> 3-Phospho-D-glycerate (R01518, EC 5.4.2.12). Catalysed by 2,3-bisphosphoglycerate-independent phosphoglycerate mutase: pgmI (Syncc8109_2246).
Step 5: 2-Phospho-D-glycerate <=> Phosphoenolpyruvate. 2-Phospho-D-glycerate <=> Phosphoenolpyruvate + H2O (R00658, EC 4.2.1.11). Catalysed by enolase 1/2/3: eno (Syncc8109_2586).
Step 6: Phosphoenolpyruvate => Pyruvate. ATP + Pyruvate <=> ADP + Phosphoenolpyruvate (R00200, EC 2.7.1.40). Catalysed by pyruvate kinase: pykF (Syncc8109_1240).

Reaction sequence 2
Step 1: Pyruvate + Thiamin diphosphate => 2-(alpha-Hydroxyethyl)thiamine diphosphate. Pyruvate + Thiamin diphosphate <=> 2-(alpha-Hydroxyethyl)thiamine diphosphate + CO2 (R00014, EC 1.2.4.1). Catalysed by pyruvate dehydrogenase E1 component subunit alpha: pdhA (Syncc8109_1849); pyruvate dehydrogenase E1 component subunit beta: pdhB (Syncc8109_1491).
Step 2: 2-(alpha-Hydroxyethyl)thiamine diphosphate + Enzyme N6-(lipoyl)lysine <=> [Dihydrolipoyllysine-residue acetyltransferase] S-acetyldihydrolipoyllysine + Thiamin diphosphate (R03270, EC 1.2.4.1). Catalysed by pyruvate dehydrogenase E1 component subunit alpha: pdhA; pyruvate dehydrogenase E1 component subunit beta: pdhB.
Step 3: [Dihydrolipoyllysine-residue acetyltransferase] S-acetyldihydrolipoyllysine <=> Acetyl-CoA + Enzyme N6-(dihydrolipoyl)lysine. Acetyl-CoA + Enzyme N6-(dihydrolipoyl)lysine <=> CoA + [Dihydrolipoyllysine-residue acetyltransferase] S-acetyldihydrolipoyllysine (R02569, EC 2.3.1.12). Catalysed by pyruvate dehydrogenase E2 component (dihydrolipoyllysine-residue acetyltransferase): Syncc8109_2101.
  Alternative to steps 1-3: Pyruvate => Acetyl-CoA. Pyruvate + CoA + NAD+ <=> Acetyl-CoA + CO2 + NADH + H+ (R00209, EC 1.2.1.104). Catalysed by pyruvate dehydrogenase E1 component subunit alpha: pdhA; pyruvate dehydrogenase E1 component subunit beta: pdhB; dihydrolipoyl dehydrogenase: lpdA (Syncc8109_1861); pyruvate dehydrogenase E2 component (dihydrolipoyllysine-residue acetyltransferase): Syncc8109_2101.
Step 4: Enzyme N6-(dihydrolipoyl)lysine <=> Enzyme N6-(lipoyl)lysine. Enzyme N6-(dihydrolipoyl)lysine + NAD+ <=> Enzyme N6-(lipoyl)lysine + NADH + H+ (R07618, EC 1.8.1.4). Catalysed by dihydrolipoyl dehydrogenase: lpdA.

Reaction sequence 3 (genes listed for only part of it)
Step 1: alpha-D-Glucose => alpha-D-Glucose 6-phosphate. ATP + alpha-D-Glucose <=> ADP + alpha-D-Glucose 6-phosphate (R01786, EC 2.7.1.2). Catalysed by glucokinase: Syncc8109_1658; glucokinase: Syncc8109_1665.
Step 2: alpha-D-Glucose 6-phosphate <=> D-Fructose 6-phosphate (R13199, EC 5.3.1.9). Catalysed by glucose-6-phosphate isomerase: pgi (Syncc8109_1284).
Step 3: D-Fructose 6-phosphate => D-Fructose 1,6-bisphosphate. Reaction R00756 or R05805. No gene is listed for this step.
Step 4: D-Fructose 1,6-bisphosphate <=> Glycerone phosphate + D-Glyceraldehyde 3-phosphate (R01068, EC 4.1.2.13). Catalysed by fructose-bisphosphate aldolase, class II: cbbA (Syncc8109_0824).
Step 5: Glycerone phosphate <=> D-Glyceraldehyde 3-phosphate. Reaction R01015 (tpiA), as in step 1 of reaction sequence 1.
Step 6: D-Glyceraldehyde 3-phosphate <=> 3-Phospho-D-glyceroyl phosphate. Reaction R01061 (gap2), as in step 2 of reaction sequence 1. Alternatively: Reaction R01063 (gap2), as in step 2 of reaction sequence 1.
Step 7: 3-Phospho-D-glyceroyl phosphate <=> 3-Phospho-D-glycerate. Reaction R01512 (pgk), as in step 3 of reaction sequence 1.
Step 8: 3-Phospho-D-glycerate <=> 2-Phospho-D-glycerate. Reaction R01518 (pgmI), as in step 4 of reaction sequence 1.
Step 9: 2-Phospho-D-glycerate <=> Phosphoenolpyruvate. Reaction R00658 (eno), as in step 5 of reaction sequence 1.
Step 10: Phosphoenolpyruvate => Pyruvate. Reaction R00200 (pykF), as in step 6 of reaction sequence 1.

Further reactions
  D-Fructose 1,6-bisphosphate => D-Fructose 6-phosphate. D-Fructose 1,6-bisphosphate + H2O <=> D-Fructose 6-phosphate + Orthophosphate (R00762, EC 3.1.3.11). Catalysed by fructose-1,6-bisphosphatase II / sedoheptulose-1,7-bisphosphatase: glpX (Syncc8109_1438).
  beta-D-Glucose => beta-D-Glucose 6-phosphate. ATP + beta-D-Glucose <=> ADP + beta-D-Glucose 6-phosphate (R01600, EC 2.7.1.2). Catalysed by glucokinase: Syncc8109_1658; glucokinase: Syncc8109_1665.
  alpha-D-Glucose 6-phosphate <=> beta-D-Glucose 6-phosphate (R02739, EC 5.3.1.9). Catalysed by glucose-6-phosphate isomerase: pgi.
  alpha-D-Glucose 6-phosphate <=> beta-D-Fructose 6-phosphate (R02740, EC 5.3.1.9). Catalysed by glucose-6-phosphate isomerase: pgi.
  Acetate => Acetyl-CoA. ATP + Acetate + CoA <=> AMP + Diphosphate + Acetyl-CoA (R00235, EC 6.2.1.1). Catalysed by acetyl-CoA synthetase: acs (Syncc8109_1549).
  Acetaldehyde <=> Acetate. Acetaldehyde + NAD+ + H2O <=> Acetate + NADH + H+ (R00710, EC 1.2.1.3). Catalysed by aldehyde dehydrogenase (NAD+): Syncc8109_0544.
  D-Glucose 1-phosphate <=> alpha-D-Glucose 6-phosphate (R00959, EC 5.4.2.2). Catalysed by phosphoglucomutase: pgm (Syncc8109_2381).

Name of this pathway: Glycolysis / Gluconeogenesis - Synechococcus sp. WH 8109
KEGG pathway syh00010
Class: Metabolism > Carbohydrate metabolism

Glycolysis is the process of converting glucose into pyruvate and generating small amounts of ATP (energy) and NADH (reducing power). It is a central pathway that produces important precursor metabolites: six-carbon compounds of glucose-6P and fructose-6P and three-carbon compounds of glycerone-P, glyceraldehyde-3P, glycerate-3P, phosphoenolpyruvate, and pyruvate. Acetyl-CoA, another important precursor metabolite, is produced by oxidative decarboxylation of pyruvate. When the enzyme genes of this pathway are examined in completely sequenced genomes, the reaction steps of three-carbon compounds from glycerone-P to pyruvate form a conserved core module, which is found in almost all organisms and which sometimes contains operon structures in bacterial genomes. Gluconeogenesis is a synthesis pathway of glucose from noncarbohydrate precursors. It is essentially a reversal of glycolysis with minor variations of alternative paths.

Modules complete in this genome
  Glycolysis, core module involving three-carbon compounds (M00002)
  Pyruvate oxidation, pyruvate => acetyl-CoA (M00307)
